Phospholipid Biosynthesis (SMP0463746)

Organism: Prevotella copri
Category: Metabolite Pathway / Metabolic
Propagated by homology from SMP0001017

Description
Phospholipids are membrane components in E. coli. The major phospholipids of E. coli are phosphatidylethanolamine, phosphatidylglycerol, and cardiolipin. All phospholipids contain sn-glycerol-3-phosphate esterified with fatty acids at the sn-1 and sn-2 positions. The reaction starts from a glycerone phosphate (dihydroxyacetone phosphate) produced in glycolysis. The glycerone phosphate is transformed into an sn-glycerol 3-phosphate (glycerol 3 phosphate) by NADPH-driven glycerol-3-phosphate dehydrogenase. sn-Glycerol 3-phosphate is transformed to a 1-acyl-sn-glycerol 3-phosphate (lysophosphatidic acid). This can be achieved by an sn-glycerol-3-phosphate acyltransferase that interacts either with a long-chain acyl-CoA or with an acyl-[acp]. The 1-acyl-sn-glycerol 3-phosphate is transformed into a 1,2-diacyl-sn-glycerol 3-phosphate (phosphatidic acid) through a 1-acylglycerol-3-phosphate O-acyltransferase. This compound is then converted into a CPD-diacylglycerol through a CTP phosphatidate cytididyltransferase. CPD-diacylglycerol can be transformed either into an L-1-phosphatidylserine or an L-1-phosphatidylglycerol-phosphate through a phosphatidylserine synthase or a phosphatidylglycerophosphate synthase, respectively. The L-1-phosphatidylserine transforms into L-1-phosphatidylethanolamine through a phosphatidylserine decarboxylase. On the other hand, L-1-phosphatidylglycerol-phosphate gets transformed into an L-1-phosphatidyl-glycerol through a phosphatidylglycerophosphatase. These 2 products combine to produce a cardiolipin and an ethanolamine. The L-1 phosphatidyl-glycerol can also interact with cardiolipin synthase resulting in a glycerol and a cardiolipin.